output_orthofinder_from_HS (PaulineGHG/aucomana): chitin degradation to ethanol
Organism: an organism or community that the file does not name
3 reactions and 4 genes.

reaction | equation | compartment | EC | gene rule | PMID
ACETATE--COA-LIGASE-RXN: acetate--CoA ligase | CoA + ATP + acetate → acetyl-CoA + diphosphate + AMP | cytosol | - | c5064 | -
MALSYN-RXN: malate synthase G | glyoxylate + acetyl-CoA + H2O → H+ + (S)-malate + CoA | cytosol | - | (c3705) or (c4971) | -
1.1.1.39-RXN: malate dehydrogenase (oxaloacetate-decarboxylating) | (S)-malate + NAD+ → pyruvate + CO2 + NADH | cytosol | - | c1912 | -